Nicotinate and nicotinamide metabolism in Corynebacterium ureicelerivorans
Subsystem of KBase model GCF_000747315.1, a genome-scale metabolic model of Corynebacterium ureicelerivorans. It holds 10 reactions and 10 genes.
The model file names no subsystems; reactions are grouped by the subsystem or pathway that their identifiers have in BiGG, VMH, KEGG or MetaCyc, so a group may be only a fragment of its pathway.

1. Nicotinamide ribonucleotide phosphohydrolase, EC 3.1.3.5
   H2O + Nicotinamide ribonucleotide => Phosphate + N-Ribosylnicotinamide  (cytosol)
   Genes: CUREI_RS04380 and CUREI_RS09350 and CUREI_RS06545

2. Nicotinamide amidohydrolase, EC 3.5.1.19, 3.5.1.4
   H2O + Nicotinamide => NH3 + Niacin  (cytosol)
   Genes: CUREI_RS08905

3. Nicotinate D-ribonucleotide:diphosphate phosphoribosyltransferase, EC 2.4.2.11
   PPi + Nicotinate ribonucleotide <=> PRPP + Niacin  (cytosol)
   Genes: CUREI_RS08980

4. Nicotinate-nucleotide:pyrophosphate phosphoribosyltransferase (carboxylating), EC 2.4.2.19
   H+ + PRPP + Quinolinate => CO2 + PPi + Nicotinate ribonucleotide  (cytosol)
   Genes: CUREI_RS05140

5. Nicotinate D-ribonucleotide phosphohydrolase, EC 3.1.3.5
   H2O + Nicotinate ribonucleotide => Phosphate + Nicotinate D-ribonucleoside  (cytosol)
   Genes: CUREI_RS04380 and CUREI_RS09350 and CUREI_RS06545

6. ATP:nicotinamide-nucleotide adenylyltransferase, EC 2.7.7.1, 2.7.7.18
   ATP + Nicotinate ribonucleotide <=> PPi + Deamido-NAD  (cytosol)
   Genes: CUREI_RS08590

7. deamido-NAD+:ammonia ligase (AMP-forming), EC 6.3.1.5, 6.3.5.1
   ATP + NH3 + Deamido-NAD => NAD + PPi + AMP + 2 H+  (cytosol)
   Genes: CUREI_RS09030

8. ATP:NAD+ 2'-phosphotransferase, EC 2.7.1.23
   ATP + NAD <=> NADP + ADP + H+  (cytosol)
   Genes: CUREI_RS05680

9. L-aspartate:oxygen oxidoreductase, EC 1.4.3.16
   O2 + L-Aspartate => H2O2 + H+ + Iminoaspartate  (cytosol)

10. glycerone phosphate:iminosuccinate alkyltransferase (cyclizing), EC 2.5.1.72
   Glycerone-phosphate + Iminoaspartate => 2 H2O + Phosphate + Quinolinate  (cytosol)
   Genes: CUREI_RS05145